iEco1345_Sakai (brunopalau/BIO334): Alanine and Aspartate Metabolism
Organism: an organism or community that the file does not name
10 reactions and 10 genes.

reaction | equation | compartment | EC | gene rule | PMID
alanine racemase | L-Alanine <-> D-Alanine | cytosol | 5.1.1.1 | ECs5035 | -
D-Amino acid dehydrogenase | FAD + H2O + D-Alanine -> Ammonium + Pyruvate + FADH2 | cytosol | 1.4.99.1 | ECs4751 | -
L-alanine transaminase | 2-Oxoglutarate + L-Alanine <-> L-Glutamate + Pyruvate | cytosol | 2.6.1.2 | NONE | -
aspartate transaminase | 2-Oxoglutarate + L-Aspartate <-> L-Glutamate + Oxaloacetate | cytosol | 2.6.1.1 | ECs4603 | -
L-asparaginase | H2O + L-Asparagine -> Ammonium + L-Aspartate | periplasm | 3.5.1.1 | ECs3833 | -
Valine-pyruvate aminotransferase | 3-Methyl-2-oxobutanoate + L-Alanine -> L-Valine + Pyruvate | cytosol | 2.6.1.66 | ECs4455 | -
L-asparaginase | H2O + L-Asparagine -> Ammonium + L-Aspartate | cytosol | 3.5.1.1 | ECs2474 | -
asparagine synthase (glutamine-hydrolysing) | H2O + L-Glutamine + L-Aspartate + ATP -> L-Glutamate + H+ + Diphosphate + AMP + L-Asparagine | cytosol | 6.3.5.4 | ECs4295 | -
asparagine synthetase | Ammonium + L-Aspartate + ATP -> H+ + Diphosphate + AMP + L-Asparagine | cytosol | 6.3.1.1 | ECs4686 | -
L-aspartase | L-Aspartate -> Ammonium + Fumarate | cytosol | 4.3.1.1 | ECs5120 | -

Genes: ECs5035, NONE, ECs2474, ECs3833, ECs4295, ECs4686, ECs5120, ECs4603, ECs4751, ECs4455